KBase model GCF_001709315.1: Ubiquinone and other terpenoid-quinone biosynthesis
Organism: Pantoea agglomerans
15 reactions and 22 genes.
The model file names no subsystems; reactions are grouped by the subsystem or pathway that their identifiers have in BiGG, VMH, KEGG or MetaCyc, so a group may be only a fragment of its pathway.

- 2-Oxoglutarate + L-Tyrosine <-> L-Glutamate + p-hydroxyphenylpyruvate in the cytosol. L-Tyrosine:2-oxoglutarate aminotransferase (EC 2.6.1.1, 2.6.1.5, 2.6.1.57), encoded by (BEE12_RS01300 and BEE12_RS12185 and BEE12_RS13545 and BEE12_RS03705 and BEE12_RS17030 and BEE12_RS05955 and BEE12_RS03710 and BEE12_RS06955 and BEE12_RS05930 and BEE12_RS07870) or BEE12_RS08140 or BEE12_RS00370.
- O2 + p-hydroxyphenylpyruvate <-> CO2 + Homogentisate in the cytosol. 4-Hydroxyphenylpyruvate:oxygen oxidoreductase (hydroxylating,decarboxylating) (EC 1.13.11.27), encoded by BEE12_RS05850 and BEE12_RS22265.
- Chorismate -> Pyruvate + 4-Hydroxybenzoate in the cytosol. chorismate pyruvate-lyase (4-hydroxybenzoate-forming) (EC 4.1.3.40), encoded by BEE12_RS08060.
- 4-Hydroxybenzoate + Solanesyl diphosphate <-> PPi + H+ + Nonaprenyl-4-hydroxybenzoate in the cytosol. solanesyl-diphosphate:4-hydroxybenzoate nonaprenyltransferase (EC 2.5.1.39), encoded by BEE12_RS08065.
- 4-Hydroxybenzoate + Farnesylfarnesylgeraniol -> PPi + H+ + 3-Octaprenyl-4-hydroxybenzoate in the cytosol. all-trans-octaprenyl-diphosphate:4-hydroxybenzoate 3-octaprenyltransferase (EC 2.5.1.-, 2.5.1.39), encoded by BEE12_RS08065.
- H+ + 3-Octaprenyl-4-hydroxybenzoate -> CO2 + 2-Octaprenylphenol in the cytosol. 3-octaprenyl-4-hydroxybenzoate carboxy-lyase (EC 4.1.1.-), encoded by BEE12_RS07710 or BEE12_RS01205.
- NADPH + O2 + H+ + 2-Octaprenylphenol -> H2O + NADP + 2-Octaprenyl-6-hydroxyphenol in the cytosol. rxn03394 (EC 1.14.13.-), encoded by BEE12_RS07675.
- S-Adenosyl-L-methionine + 2-Octaprenyl-6-hydroxyphenol <-> S-Adenosyl-homocysteine + H+ + 2-Octaprenyl-6-methoxyphenol in the cytosol. S-adenosyl-L-methionine:3-(all-trans-octaprenyl)benzene-1,2-diol 2-O-methyltransferase (EC 2.1.1.222), encoded by BEE12_RS01000.
- S-Adenosyl-L-methionine + 2-Octaprenyl-3-methyl-5-hydroxy-6-methoxy-1,4-benzoquinone <-> S-Adenosyl-homocysteine + H+ + Ubiquinone-8 in the cytosol. 3-demethylubiquinone-9 3-o-methyltransferase (EC 2.1.1.64), encoded by BEE12_RS01000.
- Chorismate <-> Isochorismate in the cytosol. Chorismate hydroxymutase (EC 5.4.4.2, 5.4.99.6), encoded by BEE12_RS09195.
- SHCHC -> H2O + Succinylbenzoate in the cytosol. (1R,6R)-6-hydroxy-2-succinylcyclohexa-2,4-diene-1-carboxylate hydrolyase (2-succinylbenzoate-forming) (EC 4.2.1.113), no gene assigned.
- ATP + CoA + Succinylbenzoate -> PPi + AMP + H+ + Succinylbenzoyl-CoA in the cytosol. O-Succinylbenzoate:CoA ligase (AMP-forming) (EC 6.2.1.26), no gene assigned.
- Succinylbenzoyl-CoA -> CoA + 1-4-Dihydroxy-2-naphthoate in the cytosol. O-Succinylbenzoyl-CoA 1,4-dihydroxy-2-naphthoate-lyase (EC 4.1.3.36), no gene assigned.
- S-Adenosyl-L-methionine + 2-Octaprenyl-6-methoxy-1,4-benzoquinone -> S-Adenosyl-homocysteine + H+ + 2-Octaprenyl-3-methyl-6-methoxy-1,4-benzoquinone in the cytosol. rxn03397_c0 (EC 2.1.1.201), no gene assigned.
- NADPH + O2 + H+ + 2-Octaprenyl-3-methyl-6-methoxy-1,4-benzoquinone -> H2O + NADP + 2-Octaprenyl-3-methyl-5-hydroxy-6-methoxy-1,4-benzoquinone in the cytosol. 2-Octaprenyl-3-methyl-6-methoxy-1,4-benzoquinone ,NADPH2:oxygen oxidoreductase (EC 1.14.13.-), encoded by BEE12_RS12335.